Heavy Metal Tolerance in an organism or community that the file does not name
Subsystem of SRR9220042.asm1 (Gibbons-Lab/2021_microbiome_course_data), a genome-scale metabolic model of an organism or community that the file does not name. It holds 6 reactions and 3 genes.
The model file names no subsystems; reactions are grouped by the subsystem or pathway that their identifiers have in BiGG, VMH, KEGG or MetaCyc, so a group may be only a fragment of its pathway.

1. Arsenite transporter via proton antiport  periplasm (ASO3t2pp)
   Arsenite [cytosol] + H+ [periplasm] → Arsenite [periplasm] + H+ [cytosol]
   Genes: k141_301_178

2. Cadmium  Cd2  transport out via proton antiport  cytosolexternal (CD2t5)
   Cadmium [cytosol] + H+ [periplasm] → Cadmium [extracellular space] + H+ [cytosol]
   Genes: k141_119_16

3. Cadmium  Cd2  transport out via proton antiport  periplasmexternal (CD2t6)
   Cadmium [periplasm] + H+ [periplasm] → Cadmium [extracellular space] + H+ [cytosol]
   Genes: k141_119_16

4. Copper  Cu2  transport out via proton antiport  periplasm (CU2t4pp)
   Copper [cytosol] + H+ [periplasm] + Potassium [periplasm] → Copper [periplasm] + H+ [cytosol] + Potassium [cytosol]
   Genes: k141_311_39

5. Zinc  Zn2  transport out via proton antiport  cytosolexternal (ZN2t5)
   H+ [periplasm] + Zinc [cytosol] → H+ [cytosol] + Zinc [extracellular space]
   Genes: k141_119_16

6. Zinc  Zn2  transport out via proton antiport  periplasmexternal (ZN2t6)
   H+ [periplasm] + Zinc [periplasm] → H+ [cytosol] + Zinc [extracellular space]
   Genes: k141_119_16